One subsystem of SRR9221975.asm1 (Gibbons-Lab/2021_microbiome_course_data), a genome-scale metabolic model of an organism or community that the file does not name: 3 reactions and 2 genes.
The model file names no subsystems; reactions are grouped by the subsystem or pathway that their identifiers have in BiGG, VMH, KEGG or MetaCyc, so a group may be only a fragment of its pathway.

reaction | equation | compartment | EC | gene rule | PMID
L-Arogenate hydro-lyase | L-Arogenate → CO2 + H2O + L-Phenylalanine | cytosol | 4.2.1.51, 4.2.1.91 | k79_76_44 | -
Quinate dehydrogenase  NADP | NADP+ + Quinate ⇌ 3-Dehydroquinate + H+ + NADPH | cytosol | - | k79_126_6 | -
Anthranilate synthase 2 | Chorismate + Ammonium → Anthranilate + H2O + H+ + Pyruvate | cytosol | 4.1.3.27 | - | -

Subsystem: Phenylalanine, tyrosine and tryptophan biosynthesis